D-alanine metabolism in Mus musculus
Subsystem of RAW264_7_v3 (chebaleksandr/MACROPHAGE_BI_2018), a genome-scale metabolic model of Mus musculus. It holds 3 reactions and 3 genes.

1. D-Alanine transport to perixosome (DALAxt)
   D-Alanine [cytoplasm] => D-Alanine [peroxisome]

2. D-Alanine Oxidase (x) (DALAOXx), EC 1.4.3.19, 1.4.3.3
   D-Alanine + H2O + O2 => Hydrogen peroxide + Ammonium + Pyruvate  (peroxisome)
   Genes: Dao

3. Pyruvate peroxisomal transport via proton symport (PYRt2p)
   H+ [cytoplasm] + Pyruvate [cytoplasm] <=> H+ [peroxisome] + Pyruvate [peroxisome]
   Genes: (Slc16a1) or (Slc16a7)

Genes: Dao, Slc16a1, Slc16a7